Pyrimidine catabolism in Escherichia albertii TW11588
Subsystem of AGORA2 Escherichia albertii TW11588, a genome-scale metabolic model of Escherichia albertii TW11588, version 2.01. It holds 12 reactions and 7 genes.

- cytosine + Water + proton → Ammonium + uracil in the cytosol. Cytosine Deaminase (EC 3.5.4.1), encoded by ESO_RS0102480.
- hydrogenphosphate + Uridine ⇌ alpha-D-Ribose 1-phosphate + uracil in the cytosol. Pyrimidine-Nucleoside Phosphorylase (Uracil) (EC 2.4.2.2, 2.4.2.3), encoded by ESO_RS0104765.
- dUTP + Water → dUMP + proton + Diphosphate in the cytosol. DUTP Diphosphatase (EC 3.6.1.-, 3.6.1.23, 3.6.1.9), encoded by ESO_RS0101225.
- dUMP + Water → Deoxyuridine + hydrogenphosphate in the cytosol. 5-Nucleotidase (dUMP) (EC 3.1.3.5, 3.1.3.89), encoded by ESO_RS0116865 or ESO_RS0118760.
- 5-Methylcytosine + Water + proton → Ammonium + Thymine in the cytosol. 5-Methylcytosine aminohydrolase (EC 3.5.4.1), encoded by ESO_RS0102480.
- hydrogenphosphate + Thymidine ⇌ 2-Deoxy-D-ribose 1-phosphate + Thymine in the cytosol. Thymidine Phosphorylase (EC 2.4.2.2, 2.4.2.4), encoded by ESO_RS0106735.
- Water + UMP → hydrogenphosphate + Uridine in the cytosol. 5-Nucleotidase (UMP) (EC 3.1.3.5), encoded by ESO_RS0116865.
- dCMP + Water → Deoxycytidine + hydrogenphosphate in the cytosol. 5-Nucleotidase (dCMP) (EC 3.1.3.5, 3.1.3.89), encoded by ESO_RS0116865.
- Deoxycytidine + Water + proton → Deoxyuridine + Ammonium in the cytosol. Deoxycytidine Deaminase (EC 3.5.4.5), encoded by ESO_RS0114465.
- CMP + Water → Cytidine + hydrogenphosphate in the cytosol. 5-Nucleotidase (CMP) (EC 3.1.3.5, 3.1.3.91), encoded by ESO_RS0116865.
- Cytidine + Water + proton → Ammonium + Uridine in the cytosol. Cytidine Deaminase (EC 3.5.4.5), encoded by ESO_RS0114465.
- dTMP + Water → hydrogenphosphate + Thymidine in the cytosol. 5-Nucleotidase (dTMP) (EC 3.1.3.35, 3.1.3.5, 3.1.3.89), encoded by ESO_RS0116865.

Genes: ESO_RS0102480, ESO_RS0114465, ESO_RS0101225, ESO_RS0116865, ESO_RS0118760, ESO_RS0104765, ESO_RS0106735